Escherichia coli (tlubitz/SBtab), a genome-scale metabolic model of Escherichia coli: subsystems with one or two reactions
The model file names no subsystems; reactions are grouped by the subsystem or pathway that their identifiers have in BiGG, VMH, KEGG or MetaCyc, so a group may be only a fragment of its pathway.

Nucleotide Salvage Pathway
1. adenylate kinase, EC 2.7.4.3
   AMP + ATP <=> 2 ADP  (cytoplasm)
   Genes: adk [b0474]

Biomass and maintenance functions
1. ATP maintenance requirement, EC 3.6.1.15, 3.6.1.3, 3.6.1.5
   ATP + H2O => ADP + H + Phosphate  (cytoplasm)